AGORA2 Bacillus cereus AH1272: Lipopolysaccharide biosynthesis
Organism: Bacillus cereus AH1272
3 reactions and 5 genes.

1. D-glycero-D-manno-heptose 1,7-bisphosphate phosphatase (GMHEPPA), EC 3.1.3.82, 3.1.3.83
   D-Glycero-D-manno-heptose 1,7-bisphosphate + H2O → D-Glycero-D-manno-heptose 1-phosphate + phosphate  (cytosol)
   Genes: BCERE0029_RS28635 or BCERE0029_RS10575

2. 3-deoxy-manno-octulosonate cytidylyltransferase (KDOCT2), EC 2.7.7.38
   CTP + 3-Deoxy-D-manno-2-octulosonate → CMP-3-deoxy-D-manno-octulosonate + Diphosphate  (cytosol)
   Genes: WP_000813576.1 or BCERE0029_RS17850

3. dTDP-4-dehydrorhamnose reductase, reversible (TDPDRRr), EC 1.1.1.133
   dTDP-4-dehydro-6-deoxy-L-mannose(2-) + H+ + NADPH ⇌ dTDP-L-rhamnose + NADP+  (cytosol)
   Genes: BCERE0029_RS05490 or BCERE0029_RS05490